Pathway: Sulfur cycle - Bemisia tabaci (sweet potato whitefly)
KEGG pathway btab01320
Organism: Bemisia tabaci (sweet potato whitefly) (Eukaryotes > Animals > Insects > other Insecta)
Projected from a reference pathway through KEGG orthologs, so not all of it need apply to this organism.
Class: Pathway map

Sulfur is one of the six most common chemical elements CHNOPS that constitute living organisms. This map shows a biogeochemical cycle of sulfur compounds and how different microorganisms are responsible for chemical transformations under different environments including atmospheric, hydrospheric and lithospheric environments. Details of chemical reactions and responsible enzymes are shown in map00920 for Sulfur metabolism. Here chemical transformations are represented by KEGG modules, including sulfur reduction from elemental sulfur to hydrogen sulfide by sulfur-reducing bacteria and archaea, sulfide oxidation from hydrogen sulfide to elemental sulfur by sulfur-oxidizing phototrophs, sulfur oxidataion from thiosulfate to sulfate by sulfur-oxidizing chemotrophs, dissimilatory sulfate reduction by sulfate-reducing bacteria and archaea, and assimilatory sulfate reduction by both prokaryotes and eukaryotes excluding animals.

## Reactions
  Sulfate => Adenylyl sulfate. ATP + Sulfate <=> Diphosphate + Adenylyl sulfate (R00529, EC 2.7.7.4). Catalysed by 3'-phosphoadenosine 5'-phosphosulfate synthase: Papss (109033034).
  Adenylyl sulfate => 3'-Phosphoadenylyl sulfate. ATP + Adenylyl sulfate <=> ADP + 3'-Phosphoadenylyl sulfate (R00509, EC 2.7.1.25). Catalysed by 3'-phosphoadenosine 5'-phosphosulfate synthase: Papss.
